Carotenoid biosynthesis in Roseobacter denitrificans (strain ATCC 33942 / OCh 114)
Subsystem of Path2Models BMID000000141474, a genome-scale metabolic model of Roseobacter denitrificans (strain ATCC 33942 / OCh 114). It holds 30 reactions and 11 genes.
The model assigns no subsystems; reactions are grouped by the KEGG pathway of their KEGG reaction, so a group may be only a fragment of its pathway. Arrows are two-way because the pipeline did not curate directions.

reaction | equation | compartment | EC | gene rule | PMID
demethylspheroidene O-methyltransferase | H(+) + S-adenosyl-L-homocysteine + methoxyneurosporene <-> S-adenosyl-L-methionine + 1-hydroxyneurosporene | intracellular | 2.1.1.-, 2.1.1.210 | RD1_0113 or MetaCyc_GJIZ_107_MONOMER | -
1-hydroxy-1,2-dihydrolycopene:acceptor oxidoreductase | demethylspheroidene <-> 1-hydroxyneurosporene | intracellular | 1.3.99.27 | RD1_0115 | -
lycopene hydro-lyase (1-hydroxy-1,2-dihydrolycopene-forming) | H2O + neurosporene <-> 1-hydroxyneurosporene | intracellular | 4.2.1.131 | RD1_0116 or MetaCyc_GJIZ_110_MONOMER | -
S-adenosyl-L-methionine:demethylspheroidene O-methyltransferase | H(+) + S-adenosyl-L-homocysteine + spheroidene <-> S-adenosyl-L-methionine + demethylspheroidene | intracellular | 2.1.1.210 | RD1_0113 or MetaCyc_GJIZ_107_MONOMER | -
S-adenosyl-L-methionine:demethylspheroidene O-methyltransferase | H(+) + S-adenosyl-L-homocysteine + spirilloxanthin <-> S-adenosyl-L-methionine + hydroxyspirilloxanthin | intracellular | 2.1.1.-, 2.1.1.210 | RD1_0113 | -
1-hydroxy-1,2-dihydrolycopene:acceptor oxidoreductase | rhodovibrin <-> hydroxyspirilloxanthin | intracellular | 1.3.99.27 | RD1_0115 | -
S-adenosyl-L-methionine:demethylspheroidene O-methyltransferase | H(+) + S-adenosyl-L-homocysteine + 3,4,3',4'-Tetrahydrospirilloxanthin <-> S-adenosyl-L-methionine + 3',4'-Dihydrorhodovibrin | intracellular | 2.1.1.210 | RD1_0113 | -
lycopene hydro-lyase (1-hydroxy-1,2-dihydrolycopene-forming) | H2O + 3,4-Dihydroanhydrorhodovibrin <-> 3',4'-Dihydrorhodovibrin | intracellular | 4.2.1.131 | RD1_0116 | -
S-adenosyl-L-methionine:demethylspheroidene O-methyltransferase | H(+) + S-adenosyl-L-homocysteine + 3,4-Dihydroanhydrorhodovibrin <-> rhodopin + S-adenosyl-L-methionine | intracellular | 2.1.1.210 | RD1_0113 | -
1-hydroxy-1,2-dihydrolycopene:acceptor oxidoreductase | AH2 + (3E)-3,4-didehydrorhodopin <-> rhodopin + an oxidized electron acceptor | intracellular | 1.3.99.27 | RD1_0115 | -
lycopene hydro-lyase (1-hydroxy-1,2-dihydrolycopene-forming) | H2O + lycopene <-> rhodopin | intracellular | 4.2.1.131 | RD1_0116 | -
15-cis-phytoene:acceptor oxidoreductase | 15-cis-phytoene + an oxidized electron acceptor <-> all-trans-phytofluene + AH2 | intracellular | 1.3.99.-, 1.3.99.28, 1.3.99.29, 1.3.99.30, 1.3.99.31 | RD1_0120 | -
15-cis-phytoene:acceptor oxidoreductase | all-trans-zeta-carotene + AH2 <-> all-trans-phytofluene + an oxidized electron acceptor | intracellular | 1.3.5.5, 1.3.99.-, 1.3.99.28, 1.3.99.29, 1.3.99.30, 1.3.99.31 | RD1_0120 | -
Neurosporene, hydrogen-donor:oxygen oxidoreductase | 2 H2O + lycopene + an oxidized electron acceptor <-> AH2 + dioxygen + neurosporene | intracellular | 1.3.5.6, 1.3.99.26, 1.3.99.30, 1.3.99.31 | RD1_0120 | -
zeta-Carotene, hydrogen-donor:oxygen oxidoreductase | 2 H2O + an oxidized electron acceptor + neurosporene <-> all-trans-zeta-carotene + AH2 + dioxygen | intracellular | 1.3.5.6, 1.3.99.26, 1.3.99.28, 1.3.99.30, 1.3.99.31 | RD1_0120 | -
R07538 | H2O + Hydroxyspheroidenone <-> dioxygen + Hydroxyspheroidene | intracellular | 1.14.15.9 | RD1_0121 | -
lycopene hydro-lyase (1-hydroxy-1,2-dihydrolycopene-forming) | H2O + spheroidene <-> Hydroxyspheroidene | intracellular | 4.2.1.131 | RD1_0116 | -
R07537 | reduced ferredoxin + spheroidene + dioxygen <-> oxidized ferredoxin + H2O + spheroiden-2-one | intracellular | 1.14.15.9 | RD1_0121 or MetaCyc_GJIZ_115_MONOMER | -
lycopene hydro-lyase (1-hydroxy-1,2-dihydrolycopene-forming) | H2O + spheroiden-2-one <-> Hydroxyspheroidenone | intracellular | 4.2.1.131 | RD1_0116 | -
R07526 | reduced ferredoxin + dioxygen + 2-oxospirilloxanthin <-> oxidized ferredoxin + H2O + 2,2'-dioxospirilloxanthin | intracellular | 1.-.-.-, 1.14.15.9 | RD1_0121 | -
R07525 | reduced ferredoxin + dioxygen + spirilloxanthin <-> oxidized ferredoxin + H2O + 2-oxospirilloxanthin | intracellular | 1.-.-.-, 1.14.15.9 | RD1_0121 | -
beta-carotene,NADH:oxygen 3-oxidoreductase | beta-cryptoxanthin + H2O + NAD(+) <-> H(+) + NADH(2-) + dioxygen + all-trans-beta-carotene | intracellular | 1.14.13.129 | - | -
beta-cryptoxanthin,NADH:oxygen 3'-oxidoreductase | H2O + zeaxanthin + NAD(+) <-> H(+) + NADH(2-) + beta-cryptoxanthin + dioxygen | intracellular | 1.14.13.129 | - | -
S-adenosyl-L-methionine:demethylspheroidene O-methyltransferase | H(+) + S-adenosyl-L-homocysteine + anhydrorhodovibrin <-> S-adenosyl-L-methionine + (3E)-3,4-didehydrorhodopin | intracellular | 2.1.1.-, 2.1.1.210 | RD1_0113 | -
lycopene hydro-lyase (1-hydroxy-1,2-dihydrolycopene-forming) | H2O + anhydrorhodovibrin <-> rhodovibrin | intracellular | 4.2.1.131 | RD1_0116 | -
lycopene hydro-lyase (1-hydroxy-1,2-dihydrolycopene-forming) | gamma-carotene + H2O <-> 1'-Hydroxy-gamma-carotene | intracellular | 4.2.1.131 | RD1_0116 | -
lycopene hydro-lyase (1-hydroxy-1,2-dihydrolycopene-forming) | H2O + Chlorobactene <-> Hydroxychlorobactene | intracellular | 4.2.1.131 | RD1_0116 | -
Geranylgeranyl-diphosphate:geranylgeranyl-diphosphate geranylgeranyltransferase | 2 Geranylgeranyl diphosphate <-> diphosphate(3-) + (1R,2R,3R)-prephytoene diphosphate | intracellular | 2.5.1.32, 2.5.1.99 | RD1_0119 or RD1_3180 | -
prephytoene diphosphate:geranylgeranyl-diphosphate geranylgeranyltransferase | diphosphate(3-) + 15-cis-phytoene <-> (1R,2R,3R)-prephytoene diphosphate | intracellular | 2.5.1.32 | RD1_0119 or RD1_3180 or MetaCyc_GJIZ_113_MONOMER | -
prephytoene diphosphate:geranylgeranyl-diphosphate geranylgeranyltransferase | diphosphate(3-) + all-trans-phytoene <-> (1R,2R,3R)-prephytoene diphosphate | intracellular | 2.5.1.32, 2.5.1.99 | RD1_0119 or RD1_3180 or MetaCyc_GJIZ_113_MONOMER | -

Genes: RD1_0113, MetaCyc_GJIZ_107_MONOMER, RD1_0121, MetaCyc_GJIZ_115_MONOMER, RD1_0115, RD1_0116, MetaCyc_GJIZ_110_MONOMER, RD1_0119, RD1_3180, MetaCyc_GJIZ_113_MONOMER, RD1_0120